(S)-reticuline biosynthesis I in Ectocarpus
Subsystem of 16bestgem Ectocarpus sp6 SP, a genome-scale metabolic model of Ectocarpus. It holds 3 reactions and 11 genes.

1. 3-Hydroxy-L-tyrosine carboxy-lyase
   H+ + L-dopa → dopamine + CO2  (cytosol)
   Genes: (Ecto_sp6_S_contig4_11578_1) or (Ecto_sp6_S_contig39_11131_1) or (Ecto_sp6_S_contig31_9474_1) or (Ecto_sp6_S_contig107_1097_1)

2. L-Tyrosine:2-oxoglutarate aminotransferase
   L-tyrosine + 2-oxoglutarate ⇌ 3-(4-hydroxyphenyl)pyruvate + L-glutamate  (cytosol)
   Genes: (Ecto_sp6_S_contig57_14301_1) or (Ecto_sp6_S_contig5_13217_1) or (Ecto_sp6_S_contig3_9030_1) or (Ecto_sp6_S_contig45_12543_1) or (Ecto_sp6_S_contig94_18549_1) or (Ecto_sp6_S_contig16_4473_1) or (Ecto_sp6_S_contig12_2023_1)

3. L-Tyrosine carboxy-lyase
   L-tyrosine + H+ → tyramine + CO2  (cytosol)
   Genes: (Ecto_sp6_S_contig4_11578_1) or (Ecto_sp6_S_contig39_11131_1) or (Ecto_sp6_S_contig31_9474_1) or (Ecto_sp6_S_contig107_1097_1)

Genes: Ecto_sp6_S_contig4_11578_1, Ecto_sp6_S_contig39_11131_1, Ecto_sp6_S_contig31_9474_1, Ecto_sp6_S_contig107_1097_1, Ecto_sp6_S_contig57_14301_1, Ecto_sp6_S_contig5_13217_1, Ecto_sp6_S_contig3_9030_1, Ecto_sp6_S_contig45_12543_1, Ecto_sp6_S_contig94_18549_1, Ecto_sp6_S_contig16_4473_1, Ecto_sp6_S_contig12_2023_1